One subsystem of SRR9220596.asm1 (Gibbons-Lab/2021_microbiome_course_data), a genome-scale metabolic model of an organism or community that the file does not name: 5 reactions and 5 genes.
The model file names no subsystems; reactions are grouped by the subsystem or pathway that their identifiers have in BiGG, VMH, KEGG or MetaCyc, so a group may be only a fragment of its pathway.

- Guanosine 3 phosphate + H2O ⇌ Guanosine + Phosphate in the cytosol. 3  nucleotidase  guanosine 3  phosphate (EC 3.1.3.6), encoded by k141_337_9.
- ATP + Deoxycytidine → ADP + DCMP + H+ in the cytosol. Deoxycytidine kinase (EC 2.7.1.145, 2.7.1.213, 2.7.1.74), encoded by k141_90_291.
- ATP + N2-Formyl-N1-(5-phospho-D-ribosyl)glycinamide + L-Glutamine + H2O → ADP + 2-(Formamido)-N1-(5-phospho-D-ribosyl)acetamidine + L-Glutamate + 2 H+ + Phosphate in the cytosol. Phosphoribosylformylglycinamidine synthase (EC 6.3.5.3), encoded by k141_236_31.
- ATP + 2-(Formamido)-N1-(5-phospho-D-ribosyl)acetamidine → ADP + 5-amino-1-(5-phospho-D-ribosyl)imidazole + H+ + Phosphate in the cytosol. Phosphoribosylaminoimidazole synthetase (EC 6.3.3.1), encoded by k141_236_90.
- 2 H2O + O2 + Urate → Allantoin + CO2 + Hydrogen peroxide in the cytosol. Uricase (EC 1.7.3.3), encoded by k141_90_165.

Subsystem: Nucleotides and nucleic acids